Drug metabolism in Escherichia coli O157 H7 str EC4084
Subsystem of AGORA2 Escherichia coli O157 H7 str EC4084, a genome-scale metabolic model of Escherichia coli O157 H7 str EC4084, version 2.01. It holds 184 reactions and 5 genes.

reaction | equation | compartment | EC | gene rule | PMID
1-hydroxy S-ibuprofen beta-glucuronidase | 1-hydroxy S-ibuprofen-glucuronide + H2O -> 1-hydroxy S-ibuprofen + D-glucuronate + H+ | cytosol | - | 702432.3.157_56.peg or 702432.3.158_56.peg | -
1-OH-midazolam-glucuronide beta-glucuronidase | 1-OH-midazolam-glucuronide + H2O -> 1-OH-midazolam + D-glucuronate | cytosol | - | 702432.3.157_56.peg or 702432.3.158_56.peg | -
2-hydroxy-atorvastatin-acyl-glucuronide beta-glucuronidase | 2-hydroxy-atorvastatin-acyl-glucuronide + H2O -> 2-hydroxy-atorvastatin-acid / ortho-hydroxy-atorvastatin acid + D-glucuronate + H+ | cytosol | - | 702432.3.157_56.peg or 702432.3.158_56.peg | -
2-hydroxy-atorvastatin-lactone-glucuronide beta-glucuronidase | 2-hydroxy-atorvastatin-lactone-glucuronide + H2O -> 2-hydroxy-atorvastatin-lactone / ortho-hydroxy-atorvastatin lactone + D-glucuronate | cytosol | - | 702432.3.157_56.peg or 702432.3.158_56.peg | -
2-hydroxy-S-ibuprofen beta-glucuronidase | 2-hydroxy S-ibuprofen-glucuronide + H2O -> 2-hydroxy-S-ibuprofen + D-glucuronate + H+ | cytosol | - | 702432.3.157_56.peg or 702432.3.158_56.peg | -
2-Hydroxy Carbamazepine Glucuronide beta-glucuronidase | 2-Hydroxy Carbamazepine Glucuronide + H2O -> 2-Hydroxycarbamazepine + D-glucuronate | cytosol | - | 702432.3.157_56.peg or 702432.3.158_56.peg | -
2-Hydroxymetronidazole Glucuronide beta-glucuronidase | 2-Hydroxymetronidazole Glucuronide + H2O -> 2-Hydroxymetronidazole + D-glucuronate | cytosol | - | 702432.3.157_56.peg or 702432.3.158_56.peg | -
3-hydroxy S-ibuprofen beta-glucuronidase | 3-hydroxy S-ibuprofen-glucuronide + H2O -> 3-hydroxy S-ibuprofen + D-glucuronate + H+ | cytosol | - | 702432.3.157_56.peg or 702432.3.158_56.peg | -
3-Hydroxy Carbamazepine Glucuronide beta-glucuronidase | 3-Hydroxy Carbamazepine Glucuronide + H2O -> 3-Hydroxycarbamazepine + D-glucuronate | cytosol | - | 702432.3.157_56.peg or 702432.3.158_56.peg | -
3-Hydroxydesloratadine Glucuronide beta-glucuronidase | 3-Hydroxydesloratadine Glucuronide + H2O -> 3-Hydroxydesloratadine + D-glucuronate | cytosol | - | 702432.3.157_56.peg or 702432.3.158_56.peg | -
3-Hydroxy N-Desethylamiodarone Glucuronide (3-Hydroxy_MDEA_Glc) (M15) beta-glucuronidase | 3-Hydroxy N-Desethylamiodarone Glucuronide (3-Hydroxy_MDEA_Glc) (M15) + H2O -> 3-Hydroxy N-Desethylamiodarone (3-Hydroxy_MDEA) (M8) + D-glucuronate | cytosol | - | 702432.3.157_56.peg or 702432.3.158_56.peg | -
3-Hydroxymorphinan O-Glucuronide beta-glucuronidase | 3-Hydroxymorphinan O-Glucuronide + H2O -> 3-Hydroxymorphinan + D-glucuronate | cytosol | - | 702432.3.157_56.peg or 702432.3.158_56.peg | -
4-Dehydroxytempol 1-O-Glucuronide beta-glucuronidase | 4-Dehydroxytempol 1-O-Glucuronide + H2O -> 4-Dehydroxytempol + D-glucuronate + H+ | cytosol | - | 702432.3.157_56.peg or 702432.3.158_56.peg | -
4-OH-midazolam-glucuronide beta-glucuronidase | 4-OH-midazolam-glucuronide + H2O -> 4-OH-midazolam + D-glucuronate | cytosol | - | 702432.3.157_56.peg or 702432.3.158_56.peg | -
4-Hydroxydiclofenac Glucuronide beta-glucuronidase | 4-Hydroxydiclofenac Glucuronide + H2O -> 4-Hydroxydiclofenac + D-glucuronate + H+ | cytosol | - | 702432.3.157_56.peg or 702432.3.158_56.peg | -
4-Hydroxybenzyl Ketoprofen Glucuronide beta-glucuronidase | 4-Hydroxybenzyl Ketoprofen Glucuronide + H2O -> 4-Hydroxybenzyl Ketoprofen + D-glucuronate + H+ | cytosol | - | 702432.3.157_56.peg or 702432.3.158_56.peg | -
4-Hydroxy Levamisole Glucuronide beta-glucuronidase | 4-Hydroxy Levamisole Glucuronide + H2O -> 4-Hydroxy Levamisole (M1) + D-glucuronate | cytosol | - | 702432.3.157_56.peg or 702432.3.158_56.peg | -
4-Hydroxymethamphetamine Glucuronide beta-glucuronidase | 4-Hydroxymethamphetamine Glucuronide + H2O -> 4-Hydroxymethamphetamine + D-glucuronate + H+ | cytosol | - | 702432.3.157_56.peg or 702432.3.158_56.peg | -
4-Hydroxypropranolol Glucuronide beta-glucuronidase | 4-Hydroxypropranolol Glucuronide + H2O -> 4-Hydroxypropanolol + D-glucuronate | cytosol | - | 702432.3.157_56.peg or 702432.3.158_56.peg | -
4-Hydroxy Triazolam Glucuronide beta-glucuronidase | 4-Hydroxy Triazolam Glucuronide + H2O -> 4-Hydroxytriazolam + D-glucuronate | cytosol | - | 702432.3.157_56.peg or 702432.3.158_56.peg | -
4-Hydroxyvoriconazole Glucuronide beta-glucuronidase | 4-Hydroxyvoriconazole Glucuronide + H2O -> 4-Hydroxyvoriconazole + D-glucuronate + H+ | cytosol | - | 702432.3.157_56.peg or 702432.3.158_56.peg | -
5-hydroxy-fluvastatin-glucuronide beta-glucuronidase | 5-hydroxy-fluvastatin-glucuronide + H2O -> 5-hydroxy-fluvastatin + D-glucuronate | cytosol | - | 702432.3.157_56.peg or 702432.3.158_56.peg | -
5-Hydroxy-Sulfapyridine-O-Glucuronide beta-glucuronidase | 5-Hydroxy-Sulfapyridine-O-Glucuronide + H2O -> 5-Hydroxy-Sulfapyridine + D-glucuronate + H+ | cytosol | - | 702432.3.157_56.peg or 702432.3.158_56.peg | -
6-beta-OH-gliclazide-glucuronide beta-glucuronidase | 6-beta-OH-gliclazide-glucuronide + H2O -> 6-beta-OH-gliclazide + D-glucuronate | cytosol | - | 702432.3.157_56.peg or 702432.3.158_56.peg | -
6-hydroxy-fluvastatin-glucuronide beta-glucuronidase | 6-hydroxy-fluvastatin-glucuronide + H2O -> 6-hydroxy-fluvastatin + D-glucuronate | cytosol | - | 702432.3.157_56.peg or 702432.3.158_56.peg | -
7-beta-OH-gliclazide beta-glucuronidase | 7-beta-OH-gliclazide-glucuronide + H2O -> 7-beta-OH-gliclazide + D-glucuronate | cytosol | - | 702432.3.157_56.peg or 702432.3.158_56.peg | -
7-hydroxy-Efavirenz Glucuronide beta-glucuronidase | 7-hydroxy-Efavirenz Glucuronide + H2O -> 7-hydroxy-Efavirenz + D-glucuronate + H+ | cytosol | - | 702432.3.157_56.peg or 702432.3.158_56.peg | -
8 14-Dihydroxyefavirenz Glucuronide beta-glucuronidase | 8,14-Dihydroxyefavirenz Glucuronide + H2O -> 8,14-Dihydroxyefavirenz + D-glucuronate + H+ | cytosol | - | 702432.3.157_56.peg or 702432.3.158_56.peg | -
8-hydroxy-Efavirenz Glucuronide beta-glucuronidase | 8-hydroxy-Efavirenz Glucuronide + H2O -> 8-hydroxy-Efavirenz + D-glucuronate + H+ | cytosol | - | 702432.3.157_56.peg or 702432.3.158_56.peg | -
5-aminosalicylic acid acetylation | 5-Aminosalicylic Acid (Mesalamine) + Acetyl-CoA -> N-Acetyl-5-Aminosalicylic Acid + CoA | cytosol | - | 702432.3.3317_48.peg or 702432.3.3318_48.peg | -
Acetaminophen glucuronide beta-glucuronidase | Acetaminophen glucuronide + H2O -> acetaminophen/ paracetamol + D-glucuronate | cytosol | - | 702432.3.157_56.peg or 702432.3.158_56.peg | -
Acetaminophen Glucuronide beta-glucuronidase | Acetaminophen Glucuronide + H2O -> acetaminophen/ paracetamol + D-glucuronate | cytosol | - | 702432.3.157_56.peg or 702432.3.158_56.peg | -
Acetyl 4-Aminobenzoylglycine Glucuronide beta-glucuronidase | Acetyl 4-Aminobenzoylglycine Glucuronide + H2O -> Acetyl 4-Aminobenzoylglycine + D-glucuronate | cytosol | - | 702432.3.157_56.peg or 702432.3.158_56.peg | -
Glycerone Phosphate Phosphohydrolase (Fostamatinib), periplasmatic | O2 [periplasm] + R788 (Fostamatinib) [periplasm] -> CO2 [periplasm] + H+ [cytosol] + phosphate [cytosol] + R406 [periplasm] | several | - | - | -
4-Hydroxyalprazolam Glucuronide beta-glucuronidase | 4-Hydroxyalprazolam Glucuronide + H2O -> 4-Hydroxyalprazolam + D-glucuronate | cytosol | - | 702432.3.157_56.peg or 702432.3.158_56.peg | -
Alpha-Hydroxyalprazolam Glucuronide beta-glucuronidase | Alpha-Hydroxyalprazolam Glucuronide + H2O -> Alpha-Hydroxyalprazolam + D-glucuronate | cytosol | - | 702432.3.157_56.peg or 702432.3.158_56.peg | -
Desmethylalfentanil Glucuronide (AM14 Glucuronide) beta-glucuronidase | Desmethylalfentanil Glucuronide (AM14 Glucuronide) + H2O -> Desmethylalfentanil (AM14) + D-glucuronate + H+ | cytosol | - | 702432.3.157_56.peg or 702432.3.158_56.peg | -
AM1c-glucuronide (cyclosporine) beta-glucuronidase | AM1c-glucuronide (cyclosporine) + H2O -> AM1c (cyclosporine) + D-glucuronate | cytosol | - | 702432.3.157_56.peg or 702432.3.158_56.peg | -
N-(4-Hydroxyphenyl)Propanamide Glucuronide (AM5 Glucuronide) beta-glucuronidase | N-(4-Hydroxyphenyl)Propanamide Glucuronide (AM5 Glucuronide) + H2O -> N-(4-Hydroxyphenyl)Propanamide (AM5) + D-glucuronate + H+ | cytosol | - | 702432.3.157_56.peg or 702432.3.158_56.peg | -
Desmethylnoralfentanil Glucuronide (AM6 Glucuronide) beta-glucuronidase | Desmethylnoralfentanil Glucuronide (AM6 Glucuronide) + H2O -> Desmethylnoralfentanil (AM6) + D-glucuronate + H+ | cytosol | - | 702432.3.157_56.peg or 702432.3.158_56.peg | -
Carboxylamiodarone Glucuronide (M19) beta-glucuronidase | Carboxylamiodarone Glucuronide (M19) + H2O -> Carboxylamiodarone (M12) + D-glucuronate + H+ | cytosol | - | 702432.3.157_56.peg or 702432.3.158_56.peg | -
Amiodarone Glucuronide (M16) beta-glucuronidase | Amiodarone Glucuronide (M16) + H2O -> Amiodarone + D-glucuronate + H+ | cytosol | - | 702432.3.157_56.peg or 702432.3.158_56.peg | -
Amantadine M6 Glucuronide beta-glucuronidase | Amantadine M6 Glucuronide + H2O -> Oxidation Product Of M3 M6 + D-glucuronate | cytosol | - | 702432.3.157_56.peg or 702432.3.158_56.peg | -
4-Aminobenzoylglycine Glucuronide beta-glucuronidase | 4-Aminobenzoylglycine Glucuronide + H2O -> 4-Aminobenzoylglycine + D-glucuronate | cytosol | - | 702432.3.157_56.peg or 702432.3.158_56.peg | -
atorvastatin-acyl-glucuronide / G2 beta-glucuronidase | atorvastatin-acyl-glucuronide / G2 -> atorvastatin-lactone + D-glucuronate | cytosol | - | 702432.3.157_56.peg or 702432.3.158_56.peg | -
atorvastatin-ether-glucuronide -G1 beta-glucuronidase | atorvastatin-ether-glucuronide -G1 + 2 H2O -> atorvastatin-acid + 2 D-glucuronate | cytosol | - | 702432.3.157_56.peg or 702432.3.158_56.peg | -
atorvastatin-lactone-ether-glucuronide / G3 beta-glucuronidase | atorvastatin-lactone-ether-glucuronide / G3 + H2O -> atorvastatin-lactone + D-glucuronate | cytosol | - | 702432.3.157_56.peg or 702432.3.158_56.peg | -
Bis-(P-Hydroxy-Phenyl)-Pyridyl-2-Methane Glucuronide beta-glucuronidase | Bis-(P-Hydroxy-Phenyl)-Pyridyl-2-Methane Glucuronide + H2O -> (Bis-(P-Hydroxyphenyl)-Pyridyl-2-Methane + D-glucuronate + H+ | cytosol | - | 702432.3.157_56.peg or 702432.3.158_56.peg | -
BILR M10 beta-glucuronidase | BILR M10 + H2O -> BILR 355 + D-glucuronate + H+ | cytosol | - | 702432.3.157_56.peg or 702432.3.158_56.peg | -
BILR M12 beta-glucuronidase | BILR M12 + H2O -> BILR M7 + D-glucuronate + H+ | cytosol | - | 702432.3.157_56.peg or 702432.3.158_56.peg | -
BILR M15 beta-glucuronidase | BILR M15 + H2O -> BILR M14 + D-glucuronate + H+ | cytosol | - | 702432.3.157_56.peg or 702432.3.158_56.peg | -
BILR M16 beta-glucuronidase | BILR M16 + H2O -> BILR 355 + D-glucuronate + H+ | cytosol | - | 702432.3.157_56.peg or 702432.3.158_56.peg | -
Bosentan Glucuronide beta-glucuronidase | Bosentan Glucuronide + H2O -> Bosentan + D-glucuronate + H+ | cytosol | - | 702432.3.157_56.peg or 702432.3.158_56.peg | -
Benzoic Acid Glucuronide beta-glucuronidase | Benzoic Acid Glucuronide + H2O -> benzoate + D-glucuronate + H+ | cytosol | - | 702432.3.157_56.peg or 702432.3.158_56.peg | -
Chloramphenicol Microbiota nitroreduction, periplasmatic | Chloramphenicol [periplasm] + H+ [cytosol] + NADPH [cytosol] <-> H2O [cytosol] + NADP+ [cytosol] + Nitrosochloramphenicol [periplasm] | several | - | - | -
S-carboxy ibuprofen beta-glucuronidase | S-carboxy ibuprofen glucuronide + H2O -> S-carboxy ibuprofen + D-glucuronate + H+ | cytosol | - | 702432.3.157_56.peg or 702432.3.158_56.peg | -
Carbamazepine Glucuronide beta-glucuronidase | Carbamazepine Glucuronide + H2O -> Carbamazepine + D-glucuronate | cytosol | - | 702432.3.157_56.peg or 702432.3.158_56.peg | -
Cytochrome Cbb3 oxidase (Ubiquinol), periplasmatic | 4 H+ [cytosol] + 0.5 O2 [cytosol] + Ubiquinol-8 [cytosol] -> H2O [cytosol] + 4 H+ [periplasm] + Ubiquinone-8 [cytosol] | several | - | - | -
CD6168 Glucuronide beta-glucuronidase | CD6168 Glucuronide + H2O -> CD6168 + D-glucuronate + 2 H+ | cytosol | - | 702432.3.157_56.peg or 702432.3.158_56.peg | -
Chloramphenicol 3-Glucuronide beta-glucuronidase | Chloramphenicol 3-Glucuronide + H2O -> Chloramphenicol + D-glucuronate | cytosol | - | 702432.3.157_56.peg or 702432.3.158_56.peg | -
Carboxycelecoxib Glucuronide beta-glucuronidase | Carboxycelecoxib Glucuronide + H2O -> Carboxycelecoxib + D-glucuronate + H+ | cytosol | - | 702432.3.157_56.peg or 702432.3.158_56.peg | -
Celecoxib Glucuronide beta-glucuronidase | Celecoxib Glucuronide + H2O -> Celecoxib + D-glucuronate | cytosol | - | 702432.3.157_56.peg or 702432.3.158_56.peg | -
Clopidogrel Acyl-Beta-D-Glucuronide beta-glucuronidase | Clopidogrel Acyl-Beta-D-Glucuronide + H2O -> Clopidogrel Carboxylic Acid + D-glucuronate | cytosol | - | 702432.3.157_56.peg or 702432.3.158_56.peg | -
cerivastatin-M1-glucuronide beta-glucuronidase | cerivastatin-M1-glucuronide + H2O -> cerivastatin-M1 + D-glucuronate | cytosol | - | 702432.3.157_56.peg or 702432.3.158_56.peg | -
cerivastatin-M23-glucuronide beta-glucuronidase | cerivastatin-M23-glucuronide + H2O -> cerivastatin-M23 + D-glucuronate | cytosol | - | 702432.3.157_56.peg or 702432.3.158_56.peg | -
Clonazepam Microbiota nitroreduction, periplasmatic | Clonazepam [periplasm] + 3 H+ [cytosol] + 3 NADPH [cytosol] <-> 7-Aminoclonazepam [periplasm] + 2 H2O [cytosol] + 3 NADP+ [cytosol] | several | - | - | -
Deaminated Amiodarone Glucuronide (M14) beta-glucuronidase | Deaminated Amiodarone Glucuronide (M14) + H2O -> Deaminated Amiodarone (M5) + D-glucuronate | cytosol | - | 702432.3.157_56.peg or 702432.3.158_56.peg | -
Diclofenac Acyl Glucuronide beta-glucuronidase | Diclofenac Acyl Glucuronide + H2O -> Diclofenac + D-glucuronate + H+ | cytosol | - | 702432.3.157_56.peg or 702432.3.158_56.peg | -
Di-N-Desethylamiodarone Glucuronide Conjugate (DDEA_Glc) beta-glucuronidase | Di-N-Desethylamiodarone Glucuronide Conjugate (DDEA_Glc) + H2O -> Di-N-Desethylamiodarone (DDEA) + D-glucuronate | cytosol | - | 702432.3.157_56.peg or 702432.3.158_56.peg | -
Desmethylastemozole Glucuronide beta-glucuronidase | Desmethylastemozole Glucuronide + H2O -> Desmethylastemizole + D-glucuronate | cytosol | - | 702432.3.157_56.peg or 702432.3.158_56.peg | -
Digoxin 16-Glucuronide beta-glucuronidase | Digoxin 16-Glucuronide + H2O -> Digoxin + D-glucuronate + H+ | cytosol | - | 702432.3.157_56.peg or 702432.3.158_56.peg | -
Deleobuvir Glucuronide beta-glucuronidase | Deleobuvir Glucuronide + H2O -> Deleobuvir + D-glucuronate + 2 H+ | cytosol | - | 702432.3.157_56.peg or 702432.3.158_56.peg | -
Donepezil Metabolite M11 beta-glucuronidase | Donepezil Metabolite M11 + H2O -> 6-O-Desmethyldonepezil + D-glucuronate | cytosol | - | 702432.3.157_56.peg or 702432.3.158_56.peg | -
Donepezil Metabolite M12 beta-glucuronidase | Donepezil Metabolite M12 + H2O -> 5-O-Desmethyl Donepezil + D-glucuronate | cytosol | - | 702432.3.157_56.peg or 702432.3.158_56.peg | -
Donepezil Metabolite M13 beta-glucuronidase | Donepezil Metabolite M13 + H2O -> Donepezil Metabolite M9 + D-glucuronate | cytosol | - | 702432.3.157_56.peg or 702432.3.158_56.peg | -
Donepezil Metabolite M14 beta-glucuronidase | Donepezil Metabolite M14 + H2O -> Donepezil Metabolite M9 + D-glucuronate | cytosol | - | 702432.3.157_56.peg or 702432.3.158_56.peg | -
Etravarine Dihydroxylated Glucuronide beta-glucuronidase | Etravarine Dihydroxylated Glucuronide + H2O -> Etravarine Dihydroxylated (M4, M5, M6) + D-glucuronate + H+ | cytosol | - | 702432.3.157_56.peg or 702432.3.158_56.peg | -
Dihydroxyvoriconazole Glucuronide beta-glucuronidase | Dihydroxyvoriconazole Glucuronide + H2O -> Dihydroxyvoriconazole + D-glucuronate + H+ | cytosol | - | 702432.3.157_56.peg or 702432.3.158_56.peg | -
Dextrorphan O-Glucuronide beta-glucuronidase | Dextrorphan O-Glucuronide + H2O -> Dextrorphan + D-glucuronate + H+ | cytosol | - | 702432.3.157_56.peg or 702432.3.158_56.peg | -
Efavirenz Glucuronide beta-glucuronidase | Efavirenz Glucuronide + H2O -> Efavirenz + D-glucuronate + H+ | cytosol | - | 702432.3.157_56.peg or 702432.3.158_56.peg | -
Eltrombopag Glucuronide (M2) beta-glucuronidase | Eltrombopag Glucuronide (M2) + H2O -> Eltrombopag + D-glucuronate + H+ | cytosol | - | 702432.3.157_56.peg or 702432.3.158_56.peg | -
Eltrombopag M4 (Glucuronide Conjugate) beta-glucuronidase | Eltrombopag M4 (Glucuronide Conjugate) + H2O -> D-glucuronate + H+ + Sb_Y (Intermediate Of M4) | cytosol | - | 702432.3.157_56.peg or 702432.3.158_56.peg | -
Estradiol-17-glucuronide beta-glucuronidase | 17beta-estradiol 3-glucosiduronic acid + H2O -> Estradiol c + D-glucuronate + H+ | cytosol | - | 702432.3.157_56.peg or 702432.3.158_56.peg | -
Estriol-16-glucuronide beta-glucuronidase | 16-Glucuronide-estriol + H2O -> Estriol c + D-glucuronate + H+ | cytosol | - | 702432.3.157_56.peg or 702432.3.158_56.peg | -
Estrone-3-glucuronide beta-glucuronidase | estrone 3-glucosiduronic acid + H2O -> Estrone cytosol + D-glucuronate + H+ | cytosol | - | 702432.3.157_56.peg or 702432.3.158_56.peg | -
Ezetimibe Glucuronide beta-glucuronidase | Ezetimibe Glucuronide + H2O -> Ezetimibe + D-glucuronate | cytosol | - | 702432.3.157_56.peg or 702432.3.158_56.peg | -
Cytosine Deaminase (5-Fluorocytosine) | 5-Fluorocytosine + H2O + H+ -> 5-Fluorouracil + Ammonium | cytosol | - | 702432.3.3203.peg | -
Cytosine Deaminase (5-Fluorocytosine), periplasmatic | 5-Fluorocytosine + H2O + H+ -> 5-Fluorouracil + Ammonium | periplasm | - | - | -
fluvstatin-glucuronide beta-glucuronidase | fluvstatin-glucuronide + H2O -> fluvastatin + D-glucuronate | cytosol | - | 702432.3.157_56.peg or 702432.3.158_56.peg | -
des-isopropyl-dihydro-fluvastatin-tetranor-glucuronide beta-glucuronidase | des-isopropyl-dihydro-fluvastatin-tetranor-glucuronide + H2O -> des-isopropyl-dihydro-fluvastatin-tetranor + D-glucuronate | cytosol | - | 702432.3.157_56.peg or 702432.3.158_56.peg | -
Galantamine Glucuronide beta-glucuronidase | Galantamine Glucuronide + H2O -> D-glucuronate + Galantamine | cytosol | - | 702432.3.157_56.peg or 702432.3.158_56.peg | -
Gemfibrozil 1-O-Beta-Glucuronide beta-glucuronidase | Gemfibrozil 1-O-Beta-Glucuronide + H2O -> D-glucuronate + Gemfibrozil + H+ | cytosol | - | 702432.3.157_56.peg or 702432.3.158_56.peg | -
M3 Glucuronide beta-glucuronidase | M3 Glucuronide + H2O -> D-glucuronate + Gemfibrozil M3 (Benzoic Acid Metabolite) + H+ | cytosol | - | 702432.3.157_56.peg or 702432.3.158_56.peg | -
M2 Glucuronide beta-glucuronidase | M2 Glucuronide + H2O -> D-glucuronate + Gemfibrozil M2 (Benzyl Alcohol Metabolite) + H+ | cytosol | - | 702432.3.157_56.peg or 702432.3.158_56.peg | -
M1 Glucuronide beta-glucuronidase | M1 Glucuronide + H2O -> D-glucuronate + Gemfibrozil M1 (4-Ring Hydroxylated Metabolite) + H+ | cytosol | - | 702432.3.157_56.peg or 702432.3.158_56.peg | -
glucuronide-thiomethyl-acetaminophen conjugate beta-glucuronidase | glucuronide-thiomethyl-acetaminophen conjugate + H2O -> D-glucuronate + thiomethyl-conjugate-acetaminophen | cytosol | - | 702432.3.157_56.peg or 702432.3.158_56.peg | -
H+/K+ Gastric/Non-Gastric P-ATPase And ABC ATPase, periplasmatic | ATP [cytosol] + H2O [cytosol] + potassium [periplasm] -> ADP [cytosol] + H+ [periplasm] + potassium [cytosol] + phosphate [cytosol] | several | 3.6.3.10, 3.6.3.12 | - | -
Hesperetin 3 7-Diglucuronide beta-glucuronidase | H2O + Hesperetin 3,7-Diglucuronide -> D-glucuronate + Hesperetin 7-O-Glucuronide (Aglycone Of Hesperidin) | cytosol | - | 702432.3.157_56.peg or 702432.3.158_56.peg | -
Hesperetin 7-O-Glucuronide (Aglycone Of Hesperidin) beta-glucuronidase | H2O + Hesperetin 7-O-Glucuronide (Aglycone Of Hesperidin) -> D-glucuronate + Hesperetin | cytosol | - | 702432.3.157_56.peg or 702432.3.158_56.peg | -
Hesperetin 3 7-Diglucuronide beta-glucuronidase | H2O + Hesperetin 3,7-Diglucuronide -> D-glucuronate + Hesperetin 3-O-Glucuronide (Aglycone Of Hesperidin) | cytosol | - | 702432.3.157_56.peg or 702432.3.158_56.peg | -
Hesperetin 3-O-Glucuronide (Aglycone Of Hesperidin) beta-glucuronidase | H2O + Hesperetin 3-O-Glucuronide (Aglycone Of Hesperidin) -> D-glucuronate + Hesperetin | cytosol | - | 702432.3.157_56.peg or 702432.3.158_56.peg | -
Hesperetin 3-O-Glucuronide 7-Sulfate beta-glucuronidase | H2O + Hesperetin 3-O-Glucuronide 7-Sulfate -> D-glucuronate + H+ + Hesperetin 7-O-Sulfate | cytosol | - | 702432.3.157_56.peg or 702432.3.158_56.peg | -
Hesperetin 7-O-Glucuronide 3-Sulfate beta-glucuronidase | H2O + Hesperetin 7-O-Glucuronide 3-Sulfate -> D-glucuronate + H+ + Hesperetin 3-O-Sulfate | cytosol | - | 702432.3.157_56.peg or 702432.3.158_56.peg | -
ibuprofen acyl glucuronide beta-glucuronidase | H2O + ibuprofen acyl glucuronide -> D-glucuronate + H+ + ibuprofen-S | cytosol | - | 702432.3.157_56.peg or 702432.3.158_56.peg | -
Indomethacin Glucuronide beta-glucuronidase | H2O + Indomethacin Glucuronide -> D-glucuronate + H+ + Indomethacin | cytosol | - | 702432.3.157_56.peg or 702432.3.158_56.peg | -
Indanyl Glucuronide M1 beta-glucuronidase | H2O + Indanyl Glucuronide M1 -> D-glucuronate + H+ + Indinavir | cytosol | - | 702432.3.157_56.peg or 702432.3.158_56.peg | -
5-aminosalicylic acid acetylation | Acetyl-CoA + Isoniazid <-> N-Acetylisoniazid + CoA | cytosol | - | 702432.3.3317_48.peg or 702432.3.3318_48.peg | -
Isosorbide 5-Mononitrate 2-Beta-D-Glucuronide beta-glucuronidase | H2O + Isosorbide 5-Mononitrate 2-Beta-D-Glucuronide -> D-glucuronate + Isosorbide 5-Mononitrate | cytosol | - | 702432.3.157_56.peg or 702432.3.158_56.peg | -
Ketoprofen Glucuronide beta-glucuronidase | H2O + Ketoprofen Glucuronide -> D-glucuronate + H+ + Ketoprofen (2-(3-Benzoylphenyl)Propionic Acid) | cytosol | - | 702432.3.157_56.peg or 702432.3.158_56.peg | -
Losartan-N1-glucuronide beta-glucuronidase | H2O + Losartan-N1-glucuronide -> D-glucuronate + H+ + Losartan | cytosol | - | 702432.3.157_56.peg or 702432.3.158_56.peg | -
Losartan-M4 (glucuronide derivative) beta-glucuronidase | H2O + Losartan-M4 (glucuronide derivative) -> D-glucuronate + H+ + Losartan-E3174/ losartan-M6 | cytosol | - | 702432.3.157_56.peg or 702432.3.158_56.peg | -
Losartan-N2-glucuronide / Losartan-M7 beta-glucuronidase | H2O + Losartan-N2-glucuronide / Losartan-M7 -> D-glucuronate + H+ + Losartan | cytosol | - | 702432.3.157_56.peg or 702432.3.158_56.peg | -
Midazolam-glucuronide beta-glucuronidase | H2O + Midazolam-Glucuronide -> D-glucuronate + H+ + Midazolam | cytosol | - | 702432.3.157_56.peg or 702432.3.158_56.peg | -
Midazolam Glucuronide beta-glucuronidase | H2O + Midazolam Glucuronide -> D-glucuronate + Midazolam | cytosol | - | 702432.3.157_56.peg or 702432.3.158_56.peg | -
Misonidazole Glucuronide beta-glucuronidase | H2O + Misonidazole Glucuronide -> D-glucuronate + Misonidazole | cytosol | - | 702432.3.157_56.peg or 702432.3.158_56.peg | -
Morphine 3-Glucuronide beta-glucuronidase | H2O + Morphine 3-Glucuronide -> D-glucuronate + H+ + Morphine | cytosol | - | 702432.3.157_56.peg or 702432.3.158_56.peg | -
Morphine 6-Glucuronide beta-glucuronidase | H2O + Morphine 6-Glucuronide -> D-glucuronate + H+ + Morphine | cytosol | - | 702432.3.157_56.peg or 702432.3.158_56.peg | -
Metronidazole Beta-D-Glucuronide beta-glucuronidase | H2O + Metronidazole Beta-D-Glucuronide -> D-glucuronate + Metronidazole | cytosol | - | 702432.3.157_56.peg or 702432.3.158_56.peg | -
Nisoldipine (M5) Glucuronide beta-glucuronidase | H2O + Nisoldipine (M5) Glucuronide -> D-glucuronate + H+ + Nisoldipine (M5) | cytosol | - | 702432.3.157_56.peg or 702432.3.158_56.peg | -
Norverapamil Glucuronide beta-glucuronidase | H2O + H+ + Norverapamil Glucuronide -> D-glucuronate + Norverapamil | cytosol | - | 702432.3.157_56.peg or 702432.3.158_56.peg | -
beta-glucuronidase reaction product export Norverapamil, periplasmatic | Norverapamil [cytosol] -> Norverapamil [periplasm] | several | - | - | -
Nitrazepam Microbiota nitroreduction, periplasmatic | 3 H+ [periplasm] + 3 NADPH [cytosol] + Nitrazepam, Benzalin, Neozepam [periplasm] <-> 7-Amino Nitrozepam [periplasm] + 2 H2O [periplasm] + 3 NADP+ [cytosol] | several | - | - | -
N-Hydroxylated Phenacetin Glucuronide beta-glucuronidase | N-Hydroxylated Phenacetin Glucuronide + H2O -> N-Hydroxylated Phenacetin + D-glucuronate | cytosol | - | 702432.3.157_56.peg or 702432.3.158_56.peg | -
O-Desmethylepigalantamine Glucuronide beta-glucuronidase | H2O + O-Desmethylepigalantamine Glucuronide -> D-glucuronate + O-Desmethylepigalantamine | cytosol | - | 702432.3.157_56.peg or 702432.3.158_56.peg | -
O-Desmethylgalantamine Glucuronide beta-glucuronidase | H2O + O-Desmethylgalantamine Glucuronide -> D-glucuronate + O-Desmethylgalantamine | cytosol | - | 702432.3.157_56.peg or 702432.3.158_56.peg | -
Etravarine Monohydroxylated Glucuronide (M7) beta-glucuronidase | H2O + Etravarine Monohydroxylated Glucuronide (M7) -> D-glucuronate + H+ + Etravarine Monohydroxylated (M1, M2, M3) | cytosol | - | 702432.3.157_56.peg or 702432.3.158_56.peg | -
Phenobarbital O-Glucuronide beta-glucuronidase | H2O + Phenobarbital O-Glucuronide -> D-glucuronate + P-Hydroxyphenobarbital | cytosol | - | 702432.3.157_56.peg or 702432.3.158_56.peg | -
3-(3-Hydroxyphenyl)Propionate Glucuronide beta-glucuronidase | H2O + 3-(3-Hydroxyphenyl)Propionate Glucuronide -> D-glucuronate + p-hydroxyphenylpropionic acid | cytosol | - | 702432.3.157_56.peg or 702432.3.158_56.peg | -
Phenacetin Glucuronide beta-glucuronidase | H2O + Phenacetin Glucuronide -> N-Hydroxylated Phenacetin + D-glucuronate | cytosol | - | 702432.3.157_56.peg or 702432.3.158_56.peg | -
Probenecid Acyl Beta-D-Glucuronide beta-glucuronidase | H2O + Probenecid Acyl Beta-D-Glucuronide -> D-glucuronate + H+ + Probenecid | cytosol | - | 702432.3.157_56.peg or 702432.3.158_56.peg | -
Prontosil Glucuronide beta-glucuronidase | H2O + Prontosil Glucuronide -> D-glucuronate + Prontosil | cytosol | - | 702432.3.157_56.peg or 702432.3.158_56.peg | -
Propranolol Glucuronide beta-glucuronidase | H2O + Propranolol Glucuronide -> D-glucuronate + Propranolol | cytosol | - | 702432.3.157_56.peg or 702432.3.158_56.peg | -
Paroxetine Mii Glucuronide beta-glucuronidase | H2O + Paroxetine Mii Glucuronide -> D-glucuronate + H+ + Paroxetine Mii | cytosol | - | 702432.3.157_56.peg or 702432.3.158_56.peg | -
Paroxetine Mi Glucuronide beta-glucuronidase | H2O + Paroxetine Mi Glucuronide -> D-glucuronate + H+ + Paroxetine Mi | cytosol | - | 702432.3.157_56.peg or 702432.3.158_56.peg | -
pitavastatin-glucuronide beta-glucuronidase | 2 H2O + pitavastatin-glucuronide -> 2 D-glucuronate + 2 H+ + pitavastatin | cytosol | - | 702432.3.157_56.peg or 702432.3.158_56.peg | -
pravastatin glucuronide beta-glucuronidase | H2O + pravastatin glucuronide -> D-glucuronate + pravastatin | cytosol | - | 702432.3.157_56.peg or 702432.3.158_56.peg | -
Lactam N-Glucuronide Of R406 beta-glucuronidase | H2O + Lactam N-Glucuronide Of R406 -> D-glucuronate + H+ + R406 | cytosol | - | 702432.3.157_56.peg or 702432.3.158_56.peg | -
Glucuronide R529 beta-glucuronidase | H2O + Glucuronide R529 -> D-glucuronate + H+ + R529 | cytosol | - | 702432.3.157_56.peg or 702432.3.158_56.peg | -
Regorafenib-glucuronide beta-glucuronidase | H2O + regorafenib-N-ß-glucuronide -> D-glucuronate + H+ + Regorafenib | cytosol | - | 702432.3.157_56.peg or 702432.3.158_56.peg | -
Repaglinide Acyl-Beta-D-Glucuronide beta-glucuronidase | H2O + Repaglinide Acyl-Beta-D-Glucuronide -> D-glucuronate + H+ + Repaglinide | cytosol | - | 702432.3.157_56.peg or 702432.3.158_56.peg | -
SKF 104557 Carbamyl Glucuronide beta-glucuronidase | H2O + SKF 104557 Carbamyl Glucuronide -> CO2 + D-glucuronate + H+ + SKF 104557 (N-Despropyl Ropinirole) | cytosol | - | 702432.3.157_56.peg or 702432.3.158_56.peg | -
SKF 96990 Glucuronide beta-glucuronidase | H2O + SKF 96990 Glucuronide -> D-glucuronate + SKF 96990 | cytosol | - | 702432.3.157_56.peg or 702432.3.158_56.peg | -
SKF 89124 Glucuronide beta-glucuronidase | H2O + SKF 89124 Glucuronide -> D-glucuronate + Hydroxy Ropinirole | cytosol | - | 702432.3.157_56.peg or 702432.3.158_56.peg | -
rosuvastatin-glucuronide beta-glucuronidase | 2 H2O + rosuvastatin-glucuronide -> 2 D-glucuronate + 2 H+ + rosuvastatin | cytosol | - | 702432.3.157_56.peg or 702432.3.158_56.peg | -
R-6-Hydroxywarfarin Glucuronate beta-glucuronidase | R-6-Hydroxywarfarin Glucuronate + H2O -> R-6-Hydroxywarfarin + D-glucuronate + 2 H+ | cytosol | - | 702432.3.157_56.peg or 702432.3.158_56.peg | -
R-7-Hydroxy Warfarin Glucuronate beta-glucuronidase | R-7-Hydroxy Warfarin Glucuronate + H2O -> R-7-Hydroxywarfarin + D-glucuronate + 2 H+ | cytosol | - | 702432.3.157_56.peg or 702432.3.158_56.peg | -
R-8-Hydroxywarfarin Glucuronate beta-glucuronidase | R-8-Hydroxywarfarin Glucuronate + H2O -> R-8-Hydroxywarfarin + D-glucuronate + 2 H+ | cytosol | - | 702432.3.157_56.peg or 702432.3.158_56.peg | -
SCH 488128 beta-glucuronidase | H2O + SCH 488128 -> Ezetimibe + D-glucuronate | cytosol | - | 702432.3.157_56.peg or 702432.3.158_56.peg | -
SCH 57871 Glucuronide beta-glucuronidase | H2O + SCH 57871 Glucuronide -> D-glucuronate + SCH 57871 | cytosol | - | 702432.3.157_56.peg or 702432.3.158_56.peg | -
Selenate reductase (2-demethylmenaquinone), periplasmatic | 2-Demethylmenaquinol 8 [cytosol] + selenate [periplasm] -> 2-Demethylmenaquinone 8 [cytosol] + H2O [periplasm] + selenite [periplasm] | several | - | - | -
Selenate reductase (Menaquinol), periplasmatic | Menaquinol 8 [cytosol] + selenate [periplasm] -> H2O [periplasm] + Menaquinone 8 [cytosol] + selenite [periplasm] | several | - | - | -
Nw 1689 Acyl Glucuronide beta-glucuronidase | H2O + Nw 1689 Acyl Glucuronide -> D-glucuronate + H+ + Nw 1689 (N-Dealkylated Safinamide) | cytosol | - | 702432.3.157_56.peg or 702432.3.158_56.peg | -
Sulfathiazole Glucuronide beta-glucuronidase | H2O + Sulfathiazole Glucuronide -> D-glucuronate + Sulfathiazole | cytosol | - | 702432.3.157_56.peg or 702432.3.158_56.peg | -
simvastatin-acyl-glucuronide beta-glucuronidase | H2O + simvastatin-acyl-glucuronide -> D-glucuronate + H+ + simvastatin dihydroxy acid form | cytosol | - | 702432.3.157_56.peg or 702432.3.158_56.peg | -
2-Sulfamoylacetylphenol Glucuronide beta-glucuronidase | H2O + 2-Sulfamoylacetylphenol Glucuronide -> D-glucuronate + H+ + 2-Sulfamoylacetylphenol | cytosol | - | 702432.3.157_56.peg or 702432.3.158_56.peg | -
SN38 glucuronide beta-glucuronidase | H2O + SN38 glucuronide -> D-glucuronate + H+ + SN-38 | cytosol | - | 702432.3.157_56.peg or 702432.3.158_56.peg | -
Sulfinpyrazone Glucuronide beta-glucuronidase | H2O + Sulfinpyrazone Glucuronide -> D-glucuronate + Sulfinpyrazone | cytosol | - | 702432.3.157_56.peg or 702432.3.158_56.peg | -
Sulfinpyrazone Sulfone Glucuronide beta-glucuronidase | H2O + Sulfinpyrazone Sulfone Glucuronide -> D-glucuronate + Sulfinpyrazone Sulfone | cytosol | - | 702432.3.157_56.peg or 702432.3.158_56.peg | -
Sitagliptin M3 (Ether Glucuronide Conjugate Of A Hydroxylated Derivative) beta-glucuronidase | H2O + Sitagliptin M3 (Ether Glucuronide Conjugate Of A Hydroxylated Derivative) -> D-glucuronate + Sitagliptin | cytosol | - | 702432.3.157_56.peg or 702432.3.158_56.peg | -
Sitagliptin M4 (N-Carbomyl Glucuronide Conjugate) beta-glucuronidase | H2O + H+ + Sitagliptin M4 (N-Carbomyl Glucuronide Conjugate) -> CO2 + D-glucuronate + Sitagliptin | cytosol | - | 702432.3.157_56.peg or 702432.3.158_56.peg | -
S-4-Hydroxywarfarin Glucuronate beta-glucuronidase | S-4-Hydroxywarfarin Glucuronate + H2O -> S-4-Hydroxywarfarin + D-glucuronate + 2 H+ | cytosol | - | 702432.3.157_56.peg or 702432.3.158_56.peg | -
S-6-Hydroxywarfarin Glucuronate beta-glucuronidase | S-6-Hydroxywarfarin Glucuronate + H2O -> S-6-Hydroxywarfarin + D-glucuronate + 2 H+ | cytosol | - | 702432.3.157_56.peg or 702432.3.158_56.peg | -
N-(2-Methyl-3-Chlorophenyl)-Anthranilic Acid beta-glucuronidase | H2O + N-(2-Methyl-3-Chlorophenyl)-Anthranilic Acid -> D-glucuronate + H+ + Tolfenamic Acid | cytosol | - | 702432.3.157_56.peg or 702432.3.158_56.peg | -
Troglitazone Glucuronide beta-glucuronidase | H2O + Troglitazone Glucuronide -> D-glucuronate + Troglitazone | cytosol | - | 702432.3.157_56.peg or 702432.3.158_56.peg | -
NAD(P) transhydrogenase, periplasmatic | 2 H+ [periplasm] + NADH [cytosol] + NADP+ [cytosol] -> 2 H+ [cytosol] + NAD+ [cytosol] + NADPH [cytosol] | several | 1.6.1.1 | - | -
N-(2-Hydroxymethyl-3-Chlorophenyl)-Anthranilic Acid beta-glucuronidase | H2O + N-(2-Hydroxymethyl-3-Chlorophenyl)-Anthranilic Acid -> D-glucuronate + H+ + Tolfenamic Acid 2 | cytosol | - | 702432.3.157_56.peg or 702432.3.158_56.peg | -
N-(2-Hydroxymethyl-3-Chloro-4-Hydroxyphenyl)-Anthranilic Acid beta-glucuronidase | H2O + N-(2-Hydroxymethyl-3-Chloro-4-Hydroxyphenyl)-Anthranilic Acid -> D-glucuronate + H+ + Tolfenamic Acid 2A | cytosol | - | 702432.3.157_56.peg or 702432.3.158_56.peg | -
N-(2-Formyl-3-Chlorophenyl) Anthranilic Acid beta-glucuronidase | H2O + N-(2-Formyl-3-Chlorophenyl) Anthranilic Acid -> D-glucuronate + H+ + Tolfenamic Acid 3 | cytosol | - | 702432.3.157_56.peg or 702432.3.158_56.peg | -
Tolfenamic Acid M4A beta-glucuronidase | H2O + Tolfenamic Acid M4A -> D-glucuronate + H+ + Tolfenamic Acid 1A | cytosol | - | 702432.3.157_56.peg or 702432.3.158_56.peg | -
N-(2-Methyl-3- Chloro-4-Hydroxyphenyl)-Anthranilic Acid beta-glucuronidase | H2O + N-(2-Methyl-3- Chloro-4-Hydroxyphenyl)-Anthranilic Acid -> D-glucuronate + H+ + Tolfenamic Acid 1A | cytosol | - | 702432.3.157_56.peg or 702432.3.158_56.peg | -
Tolfenamic Acid M5A beta-glucuronidase | H2O + Tolfenamic Acid M5A -> D-glucuronate + Tolfenamic Acid 1B | cytosol | - | 702432.3.157_56.peg or 702432.3.158_56.peg | -
Tolfenamic Acid M5B beta-glucuronidase | H2O + Tolfenamic Acid M5B -> D-glucuronate + N-(2-Methyl-3-Chloro-5-Hydroxyphenyl)-Anthranilic Acid | cytosol | - | 702432.3.157_56.peg or 702432.3.158_56.peg | -
N-(2-Methyl-3-Chloro-5-Hydroxyphenyl)-Anthranilic Acid beta-glucuronidase | H2O + N-(2-Methyl-3-Chloro-5-Hydroxyphenyl)-Anthranilic Acid -> D-glucuronate + H+ + Tolfenamic Acid 1B | cytosol | - | 702432.3.157_56.peg or 702432.3.158_56.peg | -
N-(2-Carboxy-3-Chlorophenyl)-Anthranilic Acid beta-glucuronidase | H2O + N-(2-Carboxy-3-Chlorophenyl)-Anthranilic Acid -> D-glucuronate + H+ + Tolfenamic Acid 4 | cytosol | - | 702432.3.157_56.peg or 702432.3.158_56.peg | -
N-(2-Methyl-3-Chloro-4-Metoxyphenyl)-Anthranilic Acid beta-glucuronidase | H2O + N-(2-Methyl-3-Chloro-4-Metoxyphenyl)-Anthranilic Acid -> D-glucuronate + H+ + Tolfenamic Acid 1X | cytosol | - | 702432.3.157_56.peg or 702432.3.158_56.peg | -
Telmisartan Glucuronide beta-glucuronidase | H2O + Telmisartan Glucuronide -> D-glucuronate + H+ + Telmisartan | cytosol | - | 702432.3.157_56.peg or 702432.3.158_56.peg | -
Tolcapone N-Acetyl Amino Glucuronide beta-glucuronidase | H2O + Tolcapone N-Acetyl Amino Glucuronide -> D-glucuronate + Tolcapone N-Acetyl Amino Metabolite | cytosol | - | 702432.3.157_56.peg or 702432.3.158_56.peg | -
Tolcapone Amine Glucuronide beta-glucuronidase | H2O + Tolcapone Amine Glucuronide -> D-glucuronate + Tolcapone Amine Derivative | cytosol | - | 702432.3.157_56.peg or 702432.3.158_56.peg | -
Tolcapone 3-Beta-D-Glucuronide beta-glucuronidase | H2O + Tolcapone 3-Beta-D-Glucuronide -> D-glucuronate + Tolcapone | cytosol | - | 702432.3.157_56.peg or 702432.3.158_56.peg | -
Tempol 1-O-Glucuronide And 4-O-Glucoside beta-glucuronidase | H2O + Tempol 1-O-Glucuronide And 4-O-Glucoside -> D-glucuronate + H+ + Tempol 4-O-Glucoside | cytosol | - | 702432.3.157_56.peg or 702432.3.158_56.peg | -
Tempol 4-O-Glucuronide beta-glucuronidase | H2O + Tempol 4-O-Glucuronide -> D-glucuronate + H+ + Tempol Hydroxylamine | cytosol | - | 702432.3.157_56.peg or 702432.3.158_56.peg | -
thiomethyl-sulphoxide-acetaminophen-glucuronide beta-glucuronidase | H2O + thiomethyl-sulphoxide-acetaminophen-glucuronide -> D-glucuronate + thiomethyl-sulphoxide-conjugate-acetaminophen | cytosol | - | 702432.3.157_56.peg or 702432.3.158_56.peg | -
Eltrombopag M3 (Glucuronide Conjugate) beta-glucuronidase | 2 S-Adenosyl-L-homocysteine + Eltrombopag M3 (Glucuronide Conjugate) + 4 H+ + 2 NADH -> 2 S-Adenosyl-L-methionine + D-glucuronate + 2 NAD+ + Sb-611855 (Intermediate Of M3) | cytosol | - | 702432.3.157_56.peg or 702432.3.158_56.peg | -
glucuronide-conjugate of 3-methoxy-acetaminophen beta-glucuronidase | S-Adenosyl-L-methionine + glucuronide-conjugate of 3-methoxy-acetaminophen + H2O -> 3-methoxy-acetaminophen + S-Adenosyl-L-homocysteine + D-glucuronate + H+ | cytosol | - | 702432.3.157_56.peg or 702432.3.158_56.peg | -

Genes: 702432.3.157_56.peg, 702432.3.158_56.peg, 702432.3.3317_48.peg, 702432.3.3318_48.peg, 702432.3.3203.peg